# Peptidoglycan biosynthesis - Brucella suis bv. 2 Bs364CITA
KEGG pathway bsuc00550
Organism: Brucella suis bv. 2 Bs364CITA (Prokaryotes > Bacteria > Alphaproteobacteria > Brucella)
Genes are placed on KEGG's reference pathway by orthology. The organism may not use every step.
Class: Metabolism > Glycan biosynthesis and metabolism

Peptidoglycan is a macromolecule made of long aminosugar strands cross-linked by short peptides. It forms the cell wall in bacteria surrounding the cytoplasmic membrane. The glycan strands are typically comprised of repeating N-acetylglucosamine (GlcNAc) and N-acetylmuramic acid (MurNAc) disaccharides. Each MurNAc is linked to a peptide of three to five amino acid residues. Disaccharide subunits are first assembled on the cytoplasmic side of the bacterial membrane on a polyisoprenoid anchor (lipid I and II). Polymerization of disaccharide subunits by transglycosylases and cross-linking of glycan strands by transpeptidases occur on the other side of the membrane. Bacterial cell wall biosynthesis inhibitors form a major class of antibiotics.

[Reactions]
- UDP-N-acetyl-alpha-D-glucosamine => UDP-N-acetyl-3-(1-carboxyvinyl)-D-glucosamine. Phosphoenolpyruvate + UDP-N-acetyl-alpha-D-glucosamine <=> UDP-N-acetyl-3-(1-carboxyvinyl)-D-glucosamine + Orthophosphate (R00660, EC 2.5.1.7). Catalysed by UDP-N-acetylglucosamine 1-carboxyvinyltransferase: murA (BSSP2_I0275).
- UDP-N-acetyl-3-(1-carboxyvinyl)-D-glucosamine => UDP-N-acetylmuramate. UDP-N-acetylmuramate + NAD+ <=> UDP-N-acetyl-3-(1-carboxyvinyl)-D-glucosamine + NADH + H+ (R03191, EC 1.3.1.98). Catalysed by UDP-N-acetylmuramate dehydrogenase: murB (BSSP2_I1450).
- UDP-N-acetylmuramate => UDP-N-acetylmuramoyl-L-alanine. ATP + UDP-N-acetylmuramate + L-Alanine <=> ADP + Orthophosphate + UDP-N-acetylmuramoyl-L-alanine (R03193, EC 6.3.2.8). Catalysed by UDP-N-acetylmuramate--alanine ligase: BSSP2_I1451.
- UDP-N-acetylmuramoyl-L-alanine => UDP-N-acetylmuramoyl-L-alanyl-D-glutamate. ATP + UDP-N-acetylmuramoyl-L-alanine + D-Glutamate <=> ADP + Orthophosphate + UDP-N-acetylmuramoyl-L-alanyl-D-glutamate (R02783, EC 6.3.2.9). Catalysed by UDP-N-acetylmuramoylalanine--D-glutamate ligase: murD (BSSP2_I1454).
- UDP-N-acetylmuramoyl-L-alanyl-gamma-D-glutamyl-L-lysine + D-Alanyl-D-alanine => UDPMurNAc(oyl-L-Ala-D-gamma-Glu-L-Lys-D-Ala-D-Ala). ATP + UDP-N-acetylmuramoyl-L-alanyl-gamma-D-glutamyl-L-lysine + D-Alanyl-D-alanine <=> ADP + Orthophosphate + UDPMurNAc(oyl-L-Ala-D-gamma-Glu-L-Lys-D-Ala-D-Ala) (R04573, EC 6.3.2.10). Catalysed by UDP-N-acetylmuramoyl-tripeptide--D-alanyl-D-alanine ligase: murF (BSSP2_I1456).
- UDPMurNAc(oyl-L-Ala-D-gamma-Glu-L-Lys-D-Ala-D-Ala) + di-trans,poly-cis-Undecaprenyl phosphate => MurAc(oyl-L-Ala-D-gamma-Glu-L-Lys-D-Ala-D-Ala)-diphospho-undecaprenol. UDPMurNAc(oyl-L-Ala-D-gamma-Glu-L-Lys-D-Ala-D-Ala) + di-trans,poly-cis-Undecaprenyl phosphate <=> UMP + MurAc(oyl-L-Ala-D-gamma-Glu-L-Lys-D-Ala-D-Ala)-diphospho-undecaprenol (R05629, EC 2.7.8.13). Catalysed by phospho-N-acetylmuramoyl-pentapeptide-transferase: BSSP2_I1455.
- MurAc(oyl-L-Ala-D-gamma-Glu-L-Lys-D-Ala-D-Ala)-diphospho-undecaprenol => Undecaprenyl-diphospho-N-acetylmuramoyl-(N-acetylglucosamine)-L-alanyl-gamma-D-glutamyl-L-lysyl-D-alanyl-D-alanine. MurAc(oyl-L-Ala-D-gamma-Glu-L-Lys-D-Ala-D-Ala)-diphospho-undecaprenol + UDP-N-acetyl-alpha-D-glucosamine <=> Undecaprenyl-diphospho-N-acetylmuramoyl-(N-acetylglucosamine)-L-alanyl-gamma-D-glutamyl-L-lysyl-D-alanyl-D-alanine + UDP (R05662, EC 2.4.1.227). Catalysed by UDP-N-acetylglucosamine--N-acetylmuramyl-(pentapeptide) pyrophosphoryl-undecaprenol N-acetylglucosamine transferase: murG (BSSP2_I1452).
- UDP-N-acetylmuramoyl-L-alanyl-D-glutamate => UDP-N-acetylmuramoyl-L-alanyl-gamma-D-glutamyl-meso-2,6-diaminopimelate. ATP + UDP-N-acetylmuramoyl-L-alanyl-D-glutamate + meso-2,6-Diaminoheptanedioate <=> ADP + Orthophosphate + UDP-N-acetylmuramoyl-L-alanyl-gamma-D-glutamyl-meso-2,6-diaminopimelate (R02788, EC 6.3.2.13). Catalysed by UDP-N-acetylmuramoyl-L-alanyl-D-glutamate--2,6-diaminopimelate ligase: murE (BSSP2_I1457).
- UDP-N-acetylmuramoyl-L-alanyl-gamma-D-glutamyl-meso-2,6-diaminopimelate + D-Alanyl-D-alanine => UDP-N-acetylmuramoyl-L-alanyl-D-glutamyl-6-carboxy-L-lysyl-D-alanyl-D-alanine. ATP + UDP-N-acetylmuramoyl-L-alanyl-gamma-D-glutamyl-meso-2,6-diaminopimelate + D-Alanyl-D-alanine <=> ADP + Orthophosphate + UDP-N-acetylmuramoyl-L-alanyl-D-glutamyl-6-carboxy-L-lysyl-D-alanyl-D-alanine (R04617, EC 6.3.2.10). Catalysed by UDP-N-acetylmuramoyl-tripeptide--D-alanyl-D-alanine ligase: murF.
- UDP-N-acetylmuramoyl-L-alanyl-D-glutamyl-6-carboxy-L-lysyl-D-alanyl-D-alanine + di-trans,poly-cis-Undecaprenyl phosphate => Undecaprenyl-diphospho-N-acetylmuramoyl-L-alanyl-D-glutamyl-meso-2,6-diaminopimeloyl-D-alanyl-D-alanine. UDP-N-acetylmuramoyl-L-alanyl-D-glutamyl-6-carboxy-L-lysyl-D-alanyl-D-alanine + di-trans,poly-cis-Undecaprenyl phosphate <=> UMP + Undecaprenyl-diphospho-N-acetylmuramoyl-L-alanyl-D-glutamyl-meso-2,6-diaminopimeloyl-D-alanyl-D-alanine (R05630, EC 2.7.8.13). Catalysed by phospho-N-acetylmuramoyl-pentapeptide-transferase: BSSP2_I1455.
- Undecaprenyl-diphospho-N-acetylmuramoyl-L-alanyl-D-glutamyl-meso-2,6-diaminopimeloyl-D-alanyl-D-alanine => Undecaprenyl-diphospho-N-acetylmuramoyl-(N-acetylglucosamine)-L-alanyl-D-glutamyl-meso-2,6-diaminopimeloyl-D-alanyl-D-alanine. Undecaprenyl-diphospho-N-acetylmuramoyl-L-alanyl-D-glutamyl-meso-2,6-diaminopimeloyl-D-alanyl-D-alanine + UDP-N-acetyl-alpha-D-glucosamine <=> Undecaprenyl-diphospho-N-acetylmuramoyl-(N-acetylglucosamine)-L-alanyl-D-glutamyl-meso-2,6-diaminopimeloyl-D-alanyl-D-alanine + UDP (R05032, EC 2.4.1.227). Catalysed by UDP-N-acetylglucosamine--N-acetylmuramyl-(pentapeptide) pyrophosphoryl-undecaprenol N-acetylglucosamine transferase: murG.
- UDP-N-acetyl-3-(1-carboxyvinyl)-D-glucosamine => UDP-N-acetylmuramate. UDP-N-acetylmuramate + NADP+ <=> UDP-N-acetyl-3-(1-carboxyvinyl)-D-glucosamine + NADPH + H+ (R03192, EC 1.3.1.98). Catalysed by UDP-N-acetylmuramate dehydrogenase: murB.
- D-Alanine <=> D-Alanyl-D-alanine. ATP + 2 D-Alanine <=> ADP + Orthophosphate + D-Alanyl-D-alanine (R01150, EC 6.3.2.4). Catalysed by D-alanine-D-alanine ligase: BSSP2_I1294, BSSP2_I1449.
- trans,trans-Farnesyl diphosphate => di-trans,poly-cis-Undecaprenyl diphosphate. trans,trans-Farnesyl diphosphate + 8 Isopentenyl diphosphate <=> di-trans,poly-cis-Undecaprenyl diphosphate + 8 Diphosphate (R06447, EC 2.5.1.31). Catalysed by undecaprenyl diphosphate synthase: uppS (BSSP2_I1176).
- di-trans,poly-cis-Undecaprenyl diphosphate => di-trans,poly-cis-Undecaprenyl phosphate. di-trans,poly-cis-Undecaprenyl diphosphate + H2O <=> di-trans,poly-cis-Undecaprenyl phosphate + Orthophosphate (R05627, EC 3.6.1.27). Catalysed by undecaprenyl-diphosphatase: BSSP2_II1005.

[Other genes on the map]
- BSSP2_I0115: Multimodular transpeptidase-transglycosylase [K05366; EC 2.4.99.28, 3.4.16.4]
- BSSP2_I0592: Multimodular transpeptidase-transglycosylase [K05366; EC 2.4.99.28, 3.4.16.4]
- BSSP2_I0932: Multimodular transpeptidase-transglycosylase [K05366; EC 2.4.99.28, 3.4.16.4]
- BSSP2_I1006: D-alanyl-D-alanine carboxypeptidase [K07258; EC 3.4.16.4]
- penA (BSSP2_I1458): Cell division protein FtsI (Peptidoglycan synthetase) [K03587; EC 3.4.16.4]
- mtgA (BSSP2_II1219): Monofunctional biosynthetic peptidoglycan transglycosylase [K03814; EC 2.4.99.28]

[Compounds on the reference map, across all species]
UDP-N-acetyl-alpha-D-glucosamine; D-Alanine; trans,trans-Farnesyl diphosphate; UDP-N-acetylmuramoyl-L-alanyl-D-glutamate; D-Alanyl-D-alanine; UDP-N-acetylmuramate; UDP-N-acetylmuramoyl-L-alanine; di-trans,poly-cis-Undecaprenyl diphosphate; UDP-N-acetyl-3-(1-carboxyvinyl)-D-glucosamine; UDPMurNAc(oyl-L-Ala-D-gamma-Glu-L-Lys-D-Ala-D-Ala); MurAc(oyl-L-Ala-D-gamma-Glu-L-Lys-D-Ala-D-Ala)-diphospho-undecaprenol; UDP-N-acetylmuramoyl-L-alanyl-gamma-D-glutamyl-meso-2,6-diaminopimelate; UDP-N-acetylmuramoyl-L-alanyl-D-glutamyl-6-carboxy-L-lysyl-D-alanyl-D-alanine; UDP-N-acetylmuramoyl-L-alanyl-gamma-D-glutamyl-L-lysine; Undecaprenyl-diphospho-N-acetylmuramoyl-(N-acetylglucosamine)-L-alanyl-gamma-D-glutamyl-L-lysyl-D-alanyl-D-alanine; Undecaprenyl-diphospho-N-acetylmuramoyl-(N-acetylglucosamine)-L-alanyl-D-isoglutaminyl-L-lysyl-D-alanyl-D-alanine; Undecaprenyl-diphospho-N-acetylmuramoyl-(N-acetylglucosamine)-L-alanyl-D-isoglutaminyl-L-lysyl-(glycyl)5-D-alanyl-D-alanine; Crosslinked peptidoglycan; Undecaprenyl-diphospho-N-acetylmuramoyl-L-alanyl-D-glutamyl-meso-2,6-diaminopimeloyl-D-alanyl-D-alanine; Undecaprenyl-diphospho-N-acetylmuramoyl-(N-acetylglucosamine)-L-alanyl-D-glutamyl-meso-2,6-diaminopimeloyl-D-alanyl-D-alanine; Undecaprenyl-diphospho-N-acetylmuramoyl-(N-acetylglucosamine)-L-alanyl-D-isoglutaminyl-L-lysyl-(glycyl)-D-alanyl-D-alanine; Undecaprenyl-diphospho-N-acetylmuramoyl-(N-acetylglucosamine)-L-alanyl-D-isoglutaminyl-L-lysyl-(glycyl)3-D-alanyl-D-alanine; Undecaprenyl-diphospho-N-acetylmuramoyl-(N-acetylglucosamine)-L-alanyl-gamma-D-glutamyl-L-lysyl-(L-alanyl-L-alanyl)-D-alanyl-D-alanine; Undecaprenyl-diphospho-N-acetylmuramoyl-(N-acetylglucosamine)-L-alanyl-gamma-D-glutamyl-L-lysyl-(L-alanyl)-D-alanyl-D-alanine; di-trans,poly-cis-Undecaprenyl phosphate; di-trans,poly-cis-Undecaprenol; UDP-N-acetyl-alpha-D-muramoyl-L-alanyl-L-glutamate

[Related pathways]
- D-Amino acid metabolism; Amino sugar and nucleotide sugar metabolism; Terpenoid backbone biosynthesis
